Cardiolipin Biosynthesis CL(16:0/16:1(11Z)/18:1(11Z)/20:1(13Z)) (SMP0011645, PW012503)

Organism: Saccharomyces cerevisiae
Category: Metabolic

Description
The biosynthesis of cardiolipin (CL) begins in the endoplasmic reticulum. Glycerone phosphate interacts with an NADPH resulting in the release of NADP and glycerol 3-phosphate. Glycerol 3-phosphate reacts with glycerol-3-phosphate O-acyltransferase resulting in the release of 1-acyl-sn-glycerol 3-phosphate (lysophosphatidic acid or LysoPA). The resulting compound reacts with an acyl-CoA via lysophosphatidate acyltransferase, resulting in the release of a phosphatidic acid (PA or 1,2-diacyl-sn-glycerol 3-phosphate). Phosphatidic acid is transported to the mitochondrial outer membrane. Once in, it gets transported into the mitochondrial inner membrane. The phosphatidic acid reacts with cytidine triphosphate through a phosphatidate cytidyltransferase resulting in the release of a CDP-diacylglycerol (CDP-DG). The resulting compound reacts with a glycerol 3-phosphate through a CDP-diacylglycerol-glycerol-3-phosphate 3-phosphatidyltransferase resulting in the release of cytidine monophosphate and phosphatidylglycerophosphate (PGP). PGP reacts with phosphatidylglycerophosphatase GEP4 resulting in the release of phosphatidylglycerol (PG). PG reacts with a CDP-DG through a cardiolipin synthase resulting in the release of CL and cytidine monophosphate. Cardiolipin remodelling begins with the removal of an acyl chain to form 1-monolysocardiolipin (1-MLCL) via the lipase Cld1p. This is followed by the enzyme Taz1p transferring an acyl chain from a phospholipid (e.g. phosphatidylcholine) to reform cardiolipin.

Proteins
Glycerol-3-phosphate O-acyltransferase 2 (GPT2, P36148); Glycerol-3-phosphate O-acyltransferase 1 (SCT1, P32784); acyl-CoA:lyso-phospholipid acyltransferase (ALE1, Q08548); Probable 1-acyl-sn-glycerol-3-phosphate acyltransferase (SLC1, P33333); Lipase 4 (TGL4, P36165); Lysophosphatidic acid:oleoyl-CoA acyltransferase 1 (LOA1, Q06508); Lipase 5 (TGL5, Q12043); CDP-diacylglycerol--glycerol-3-phosphate 3-phosphatidyltransferase (PGS1, P25578); Phosphatidate cytidylyltransferase, mitochondrial (TAM41, P53230); Phosphatidylglycerophosphatase GEP4, mitochondrial (GEP4, P38812); Protein UPS1, mitochondrial (UPS1, Q05776); Mitochondrial distribution and morphology protein 34 (MDM34, P53083); Phosphatidate cytidylyltransferase (CDS1, P38221); Mitochondrial distribution and morphology protein 35 (MDM35, O60200); Maintenance of mitochondrial morphology protein 1 (MMM1, P41800); Mitochondrial distribution and morphology protein 10 (MDM10, P18409); Mitochondrial distribution and morphology protein 12 (MDM12, Q92328); Cardiolipin synthase (CMP-forming) (CRD1, Q07560); lipase Cldp1 (CENPK1137D_3078, N1P9W4); transacylase Taz1p (CENPK1137D_1833, N1NWI7)

Metabolites
(2E)-Hexadecenoyl-CoA; 1-MLCL(0:0/16:0/16:0/16:0); 1-palmitoylglycerol 3-phosphate; 2-MLCL(16:0/16:0/16:0/0:0); CDP-DG(16:0/16:1(11Z)); CDP-DG(18:1(11Z)/20:1(13Z)); CL(16:0/16:1(11Z)/18:1(11Z)/20:1(13Z)); Coenzyme A; Cytidine monophosphate; Cytidine triphosphate; Glycerol 3-phosphate; Glycerone phosphate; Hydrogen Ion; NADP; NADPH; PA(16:0/16:1(11Z)); PG(16:0/16:1(11Z)); PGP(16:0/16:1(11Z)); Palmityl-CoA; Phosphate; Pyrophosphate; Water

Steps
1. Hydrogen Ion + Glycerone phosphate + NADPH => NADP + Glycerol 3-phosphate
2. (2E)-Hexadecenoyl-CoA + Glycerol 3-phosphate => Coenzyme A + 1-palmitoylglycerol 3-phosphate; catalysed by Glycerol-3-phosphate O-acyltransferase (GPT2, SCT1)
3. Palmityl-CoA + 1-palmitoylglycerol 3-phosphate => Coenzyme A + PA(16:0/16:1(11Z)); catalysed by oleoyl-CoA: lysophosphatidate acyltransferase (LOA1, ALE1, TGL4, SLC1, TGL5)
4. Transport: PA(16:0/16:1(11Z)) [Mitochondrial Outer Membrane] => PA(16:0/16:1(11Z)) [Inner Membrane]; transporter: Ups1/Mdm35p heterodimer (UPS1, MDM35)
5. Transport: PA(16:0/16:1(11Z)) [Endoplasmic Reticulum] => PA(16:0/16:1(11Z)) [Mitochondrial Outer Membrane]; transporter: ERMES COMPLEX (MMM1, MDM12, MDM10, MDM34)
6. Cytidine triphosphate + PA(16:0/16:1(11Z)) + Hydrogen Ion => CDP-DG(16:0/16:1(11Z)) + Pyrophosphate; catalysed by Phosphatidate cytidylyltransferase (CDS1, TAM41); EC 2.7.7.41
7. CDP-DG(16:0/16:1(11Z)) + Glycerol 3-phosphate => Cytidine monophosphate + Hydrogen Ion + PGP(16:0/16:1(11Z)); catalysed by CDP-diacylglycerol--glycerol-3-phosphate 3-phosphatidyltransferase (PGS1); EC 2.7.8.5
8. Water + PGP(16:0/16:1(11Z)) => PG(16:0/16:1(11Z)) + Phosphate; catalysed by Phosphatidylglycerophosphatase GEP4, mitochondrial (GEP4); EC 3.1.3.27
9. PG(16:0/16:1(11Z)) + CDP-DG(18:1(11Z)/20:1(13Z)) => Cytidine monophosphate + Hydrogen Ion + CL(16:0/16:1(11Z)/18:1(11Z)/20:1(13Z)); catalysed by Cardiolipin synthase (CMP-forming) (CRD1); EC 2.7.8.41
10. CL(16:0/16:1(11Z)/18:1(11Z)/20:1(13Z)) => CL(16:0/16:1(11Z)/18:1(11Z)/20:1(13Z)) (the change is not specified)
11. CL(16:0/16:1(11Z)/18:1(11Z)/20:1(13Z)) => 1-MLCL(0:0/16:0/16:0/16:0); catalysed by lipase Cldp1 (CENPK1137D_3078)
12. 1-MLCL(0:0/16:0/16:0/16:0) => 2-MLCL(16:0/16:0/16:0/0:0)
13. 2-MLCL(16:0/16:0/16:0/0:0) => 2-MLCL(16:0/16:0/16:0/0:0) (the change is not specified)
14. 2-MLCL(16:0/16:0/16:0/0:0) => CL(16:0/16:1(11Z)/18:1(11Z)/20:1(13Z)); catalysed by transacylase Taz1p (CENPK1137D_1833)

References
PMID 24184646